De Novo Triacylglycerol Biosynthesis TG(a-21:0/13:0/a-17:0) (SMP0037938, PW038842)

Organism: Homo sapiens
Category: Metabolic

Description:
A triglyceride (TG, triacylglycerol, TAG, or triacylglyceride) is an ester derived from glycerol and three fatty acids. Triglycerides are the main constituents of body fat in humans and other animals, as well as vegetable fat. They are also present in the blood to enable the bidirectional transference of adipose fat and blood glucose from the liver, and are a major component of human skin oils. (Wikipedia) De novo biosynthesis of triglycerides is also known as the phosphatidic acid pathway, and it is mainly associated with the liver and adipose tissue. All membrane-localized enzymes are coloured dark green in the image. First, dihydroxyacetone phosphate (or glycerone phosphate) from glycolysis is used by the cytosolic enzyme glycerol-3-phosphate dehydrogenase [NAD(+)] to synthesize sn-glycerol 3-phosphate. Second, the mitochondrial outer membrane enzyme glycerol-3-phosphate acyltransferase esterifies an acyl-group to the sn-1 position of sn-glycerol 3-phosphate to form 1-acyl-sn-glycerol 3-phosphate (lysophosphatidic acid or LPA). The next three steps are localized to the endoplasmic reticulum membrane. The enzyme 1-acyl-sn-glycerol-3-phosphate acyltransferase converts LPA into phosphatidic acid (1,2-diacyl-sn-glycerol 3-phosphate) by esterifying an acyl-group to the sn-2 position of the glycerol backbone. Next, magnesium-dependent phosphatidate phosphatase catalyzes the conversion of phosphatidic acid into diacylglycerol. Last, the enzyme diacylglycerol O-acyltransferase synthesizes triacylglycerol from diacylglycerol and a fatty acyl-CoA.

Proteins:
Glycerol-3-phosphate acyltransferase 1, mitochondrial (GPAM, Q9HCL2); Glycerol-3-phosphate dehydrogenase [NAD(+)], cytoplasmic (GPD1, P21695); 1-acyl-sn-glycerol-3-phosphate acyltransferase alpha (AGPAT1, Q99943); Diacylglycerol O-acyltransferase 1 (DGAT1, O75907); Phosphatidate phosphatase LPIN1 (LPIN1, Q14693)

Metabolites:
Anteisoheneicosanoyl-CoA; Anteisoheptadecanoyl-CoA; Coenzyme A; DG(a-21:0/13:0/0:0); Dihydroxyacetone phosphate; Glycerol 3-phosphate; Hydrogen Ion; LPA(a-21:0/0:0); NAD; NADH; PA(a-21:0/13:0); Phosphate; TG(a-21:0/13:0/a-17:0); Tridecanoyl-CoA; Water

Steps:
1. NADH + Dihydroxyacetone phosphate + Hydrogen Ion => NAD + Glycerol 3-phosphate; catalysed by Glycerol-3-phosphate dehydrogenase [NAD(+)], cytoplasmic (GPD1)
2. Anteisoheneicosanoyl-CoA + Glycerol 3-phosphate => Coenzyme A + LPA(a-21:0/0:0); catalysed by Glycerol-3-phosphate acyltransferase 1, mitochondrial (GPAM)
3. Tridecanoyl-CoA + LPA(a-21:0/0:0) => Coenzyme A + PA(a-21:0/13:0); catalysed by 1-acyl-sn-glycerol-3-phosphate acyltransferase alpha (AGPAT1)
4. PA(a-21:0/13:0) + Water => DG(a-21:0/13:0/0:0) + Phosphate; catalysed by Phosphatidate phosphatase LPIN1 (LPIN1)
5. Anteisoheptadecanoyl-CoA + DG(a-21:0/13:0/0:0) => Coenzyme A + TG(a-21:0/13:0/a-17:0); catalysed by Diacylglycerol O-acyltransferase 1 (DGAT1)

Linked pathways:
Glycolysis via Dihydroxyacetone phosphate

References:
PMID 18238778, PMID 21873652, PMID 16214399, PMID 8944226, PMID 24549054, PMID 7772607, PMID 14702039, PMID 17974005